A KEGG organism pathway
Organism: Micromonospora robiginosa (Prokaryotes > Bacteria > Actinomycetota > Micromonospora) (part 3 of 9)
Projected from a reference pathway through KEGG orthologs, so not all of it need apply to this organism.

Reaction sequence 42 (genes listed for only part of it)
2) N-Acetylputrescine <=> N4-Acetylaminobutanal. N-Acetylputrescine + H2O + Oxygen <=> N4-Acetylaminobutanal + Ammonia + Hydrogen peroxide (R04025, EC 1.4.3.4). Catalysed by monoamine oxidase: H1D33_23465.
3) N4-Acetylaminobutanal <=> 4-Acetamidobutanoate. N4-Acetylaminobutanal + NAD+ + H2O <=> 4-Acetamidobutanoate + NADH + H+ (R05050, EC 1.2.1.3). Catalysed by aldehyde dehydrogenase (NAD+): H1D33_10625, H1D33_17420.
4) 4-Acetamidobutanoate <=> 4-Aminobutanoate. Reaction R01987. No gene is listed for this step.

Reaction sequence 43
1) L-Serine + L-Homocysteine <=> L-Cystathionine. L-Serine + L-Homocysteine <=> L-Cystathionine + H2O (R01290, EC 4.2.1.22). Catalysed by cystathionine beta-synthase: H1D33_11190.
2) L-Cystathionine <=> L-Cysteine. L-Cystathionine + H2O <=> L-Cysteine + Ammonia + 2-Oxobutanoate (R01001, EC 4.4.1.1). Catalysed by cystathionine gamma-lyase: H1D33_13470, H1D33_16180.

Reaction sequence 44
1) Acetyl-CoA <=> Acetyl phosphate. Acetyl-CoA + Orthophosphate <=> CoA + Acetyl phosphate (R00230, EC 2.3.1.8). Catalysed by phosphate acetyltransferase: pta (H1D33_01620).
2) Acetyl phosphate <=> Acetate. ATP + Acetate <=> ADP + Acetyl phosphate (R00315, EC 2.7.2.1). Catalysed by acetate kinase: H1D33_01625.

Reaction sequence 45 (genes listed for only part of it)
1) Palmitoyl-CoA <=> trans-Hexadec-2-enoyl-CoA. Palmitoyl-CoA + FAD <=> trans-Hexadec-2-enoyl-CoA + FADH2 (R01279, EC 1.3.3.6, 1.3.8.7, 1.3.8.8). Catalysed by acyl-CoA oxidase: H1D33_18510; acyl-CoA dehydrogenase: H1D33_05570, H1D33_15170, H1D33_17415, H1D33_23585, H1D33_23895, H1D33_23900, H1D33_25405; long-chain-acyl-CoA dehydrogenase: H1D33_14500.
2) trans-Hexadec-2-enoyl-CoA <=> (S)-3-Hydroxyhexadecanoyl-CoA. (S)-3-Hydroxyhexadecanoyl-CoA <=> trans-Hexadec-2-enoyl-CoA + H2O (R04738, EC 4.2.1.17). Catalysed by enoyl-CoA hydratase: H1D33_13055, H1D33_25420.
3) (S)-3-Hydroxyhexadecanoyl-CoA <=> 3-Oxopalmitoyl-CoA. Reaction R04737. No gene is listed for this step.
4) 3-Oxopalmitoyl-CoA <=> Tetradecanoyl-CoA + Acetyl-CoA. Tetradecanoyl-CoA + Acetyl-CoA <=> CoA + 3-Oxopalmitoyl-CoA (R03991, EC 2.3.1.16). Catalysed by acetyl-CoA acyltransferase: H1D33_21345, H1D33_06210, H1D33_14920.
5) Tetradecanoyl-CoA <=> trans-Tetradec-2-enoyl-CoA. Tetradecanoyl-CoA + FAD <=> trans-Tetradec-2-enoyl-CoA + FADH2 (R03990, EC 1.3.3.6, 1.3.8.7, 1.3.8.8). Catalysed by acyl-CoA oxidase: H1D33_18510; acyl-CoA dehydrogenase: H1D33_05570, H1D33_15170, H1D33_17415, H1D33_23585, H1D33_23895, H1D33_23900, H1D33_25405; long-chain-acyl-CoA dehydrogenase: H1D33_14500.
6) trans-Tetradec-2-enoyl-CoA <=> (S)-3-Hydroxytetradecanoyl-CoA. (S)-3-Hydroxytetradecanoyl-CoA <=> trans-Tetradec-2-enoyl-CoA + H2O (R04740, EC 4.2.1.17). Catalysed by enoyl-CoA hydratase: H1D33_13055, H1D33_25420.
7) (S)-3-Hydroxytetradecanoyl-CoA <=> 3-Oxotetradecanoyl-CoA. Reaction R04739. No gene is listed for this step.
8) 3-Oxotetradecanoyl-CoA <=> Lauroyl-CoA + Acetyl-CoA. Lauroyl-CoA + Acetyl-CoA <=> CoA + 3-Oxotetradecanoyl-CoA (R03858, EC 2.3.1.16). Catalysed by acetyl-CoA acyltransferase: H1D33_21345, H1D33_06210, H1D33_14920.
9) Lauroyl-CoA <=> 2-trans-Dodecenoyl-CoA. Lauroyl-CoA + FAD <=> 2-trans-Dodecenoyl-CoA + FADH2 (R03857, EC 1.3.3.6, 1.3.8.7, 1.3.8.8). Catalysed by acyl-CoA oxidase: H1D33_18510; acyl-CoA dehydrogenase: H1D33_05570, H1D33_15170, H1D33_17415, H1D33_23585, H1D33_23895, H1D33_23900, H1D33_25405; long-chain-acyl-CoA dehydrogenase: H1D33_14500.
10) 2-trans-Dodecenoyl-CoA <=> (S)-3-Hydroxydodecanoyl-CoA. (S)-3-Hydroxydodecanoyl-CoA <=> 2-trans-Dodecenoyl-CoA + H2O (R04170, EC 4.2.1.17). Catalysed by enoyl-CoA hydratase: H1D33_13055, H1D33_25420.
11) (S)-3-Hydroxydodecanoyl-CoA <=> 3-Oxododecanoyl-CoA. Reaction R04741. No gene is listed for this step.
12) 3-Oxododecanoyl-CoA <=> Decanoyl-CoA + Acetyl-CoA. Decanoyl-CoA + Acetyl-CoA <=> CoA + 3-Oxododecanoyl-CoA (R04742, EC 2.3.1.16). Catalysed by acetyl-CoA acyltransferase: H1D33_21345, H1D33_06210, H1D33_14920.
13) Decanoyl-CoA <=> trans-Dec-2-enoyl-CoA. Decanoyl-CoA + FAD <=> trans-Dec-2-enoyl-CoA + FADH2 (R04754, EC 1.3.3.6, 1.3.8.7, 1.3.8.8). Catalysed by acyl-CoA oxidase: H1D33_18510; acyl-CoA dehydrogenase: H1D33_05570, H1D33_15170, H1D33_17415, H1D33_23585, H1D33_23895, H1D33_23900, H1D33_25405; long-chain-acyl-CoA dehydrogenase: H1D33_14500.
14) trans-Dec-2-enoyl-CoA <=> (S)-Hydroxydecanoyl-CoA. (S)-Hydroxydecanoyl-CoA <=> trans-Dec-2-enoyl-CoA + H2O (R04744, EC 4.2.1.17). Catalysed by enoyl-CoA hydratase: H1D33_13055, H1D33_25420.
15) (S)-Hydroxydecanoyl-CoA <=> 3-Oxodecanoyl-CoA. Reaction R04743. No gene is listed for this step.
16) 3-Oxodecanoyl-CoA <=> Octanoyl-CoA + Acetyl-CoA. Octanoyl-CoA + Acetyl-CoA <=> CoA + 3-Oxodecanoyl-CoA (R03778, EC 2.3.1.16). Catalysed by acetyl-CoA acyltransferase: H1D33_21345, H1D33_06210, H1D33_14920.
17) Octanoyl-CoA <=> trans-Oct-2-enoyl-CoA. Octanoyl-CoA + FAD <=> trans-Oct-2-enoyl-CoA + FADH2 (R03777, EC 1.3.3.6, 1.3.8.7, 1.3.8.8). Catalysed by acyl-CoA oxidase: H1D33_18510; acyl-CoA dehydrogenase: H1D33_05570, H1D33_15170, H1D33_17415, H1D33_23585, H1D33_23895, H1D33_23900, H1D33_25405; long-chain-acyl-CoA dehydrogenase: H1D33_14500.
18) trans-Oct-2-enoyl-CoA <=> (S)-3-Hydroxyoctanoyl-CoA. (S)-3-Hydroxyoctanoyl-CoA <=> trans-Oct-2-enoyl-CoA + H2O (R04746, EC 4.2.1.17). Catalysed by enoyl-CoA hydratase: H1D33_13055, H1D33_25420.
19) (S)-3-Hydroxyoctanoyl-CoA <=> 3-Oxooctanoyl-CoA. Reaction R04745. No gene is listed for this step.
20) 3-Oxooctanoyl-CoA <=> Hexanoyl-CoA + Acetyl-CoA. Hexanoyl-CoA + Acetyl-CoA <=> CoA + 3-Oxooctanoyl-CoA (R04747, EC 2.3.1.16). Catalysed by acetyl-CoA acyltransferase: H1D33_21345, H1D33_06210, H1D33_14920.
21) Hexanoyl-CoA <=> trans-Hex-2-enoyl-CoA. Hexanoyl-CoA + FAD <=> trans-Hex-2-enoyl-CoA + FADH2 (R04751, EC 1.3.3.6, 1.3.8.7, 1.3.8.8). Catalysed by acyl-CoA oxidase: H1D33_18510; acyl-CoA dehydrogenase: H1D33_05570, H1D33_15170, H1D33_17415, H1D33_23585, H1D33_23895, H1D33_23900, H1D33_25405; long-chain-acyl-CoA dehydrogenase: H1D33_14500.
22) trans-Hex-2-enoyl-CoA <=> (S)-Hydroxyhexanoyl-CoA. (S)-Hydroxyhexanoyl-CoA <=> trans-Hex-2-enoyl-CoA + H2O (R04749, EC 4.2.1.17). Catalysed by enoyl-CoA hydratase: H1D33_13055, H1D33_25420.
23) (S)-Hydroxyhexanoyl-CoA <=> 3-Oxohexanoyl-CoA. Reaction R04748. No gene is listed for this step.
24) 3-Oxohexanoyl-CoA <=> Butanoyl-CoA + Acetyl-CoA. Acetyl-CoA + Butanoyl-CoA <=> CoA + 3-Oxohexanoyl-CoA (R01177, EC 2.3.1.16, 2.3.1.9). Catalysed by acetyl-CoA C-acetyltransferase: H1D33_01015, H1D33_07795, H1D33_11170, H1D33_21345; acetyl-CoA acyltransferase: H1D33_21345, H1D33_06210, H1D33_14920.
25) Butanoyl-CoA <=> Crotonoyl-CoA. Butanoyl-CoA + FAD <=> FADH2 + Crotonoyl-CoA (R01175, EC 1.3.3.6, 1.3.8.7). Catalysed by acyl-CoA oxidase: H1D33_18510; acyl-CoA dehydrogenase: H1D33_05570, H1D33_15170, H1D33_17415, H1D33_23585, H1D33_23895, H1D33_23900, H1D33_25405.
26) Crotonoyl-CoA <=> (S)-3-Hydroxybutanoyl-CoA. (S)-3-Hydroxybutanoyl-CoA <=> Crotonoyl-CoA + H2O (R03026, EC 4.2.1.17). Catalysed by enoyl-CoA hydratase: H1D33_13055, H1D33_25420.
27) (S)-3-Hydroxybutanoyl-CoA <=> Acetoacetyl-CoA. Reaction R01975. No gene is listed for this step.
28) Acetoacetyl-CoA <=> Acetyl-CoA. 2 Acetyl-CoA <=> CoA + Acetoacetyl-CoA (R00238, EC 2.3.1.16, 2.3.1.9). Catalysed by acetyl-CoA C-acetyltransferase: H1D33_01015, H1D33_07795, H1D33_11170, H1D33_21345; acetyl-CoA acyltransferase: H1D33_21345, H1D33_06210, H1D33_14920.

Reaction sequence 46 (genes listed for only part of it)
1) Acetyl-CoA <=> Pyruvate. Reaction R01196 (H1D33_09920, H1D33_09915), as in the alternative to steps 1-3 of reaction sequence 39.
2) Pyruvate <=> Phosphoenolpyruvate. ATP + Pyruvate + Orthophosphate <=> AMP + Phosphoenolpyruvate + Diphosphate (R00206, EC 2.7.9.1). Catalysed by pyruvate, orthophosphate dikinase: ppdK (H1D33_17975), ppdK (H1D33_29760).
3) Phosphoenolpyruvate <=> Oxaloacetate. Orthophosphate + Oxaloacetate <=> H2O + Phosphoenolpyruvate + CO2 (R00345, EC 4.1.1.31). Catalysed by phosphoenolpyruvate carboxylase: ppc (H1D33_11005).
4) Oxaloacetate <=> (S)-Malate. Reaction R00342 (mdh), as in step 10 of reaction sequence 1.
5) (S)-Malate <=> Fumarate. Reaction R01082 (H1D33_05075, H1D33_05065), as in step 9 of reaction sequence 1.
6) Fumarate <=> Succinate. Reaction R02164 (H1D33_02145, H1D33_16780, H1D33_02150, H1D33_16775, H1D33_16785), as in step 8 of reaction sequence 1.
7) Succinate <=> Succinyl-CoA. Reaction R00405 (sucD, sucC), as in step 7 of reaction sequence 1.
8) Succinyl-CoA <=> 2-Oxoglutarate. Reaction R01197 (H1D33_09920, H1D33_09915), as in the alternative to steps 4-5 of reaction sequence 1.
9) 2-Oxoglutarate <=> Isocitrate. Reaction R00267 (H1D33_02305), as in step 3 of reaction sequence 1.
10) Isocitrate <=> cis-Aconitate. Reaction R01900 (H1D33_26920), as in step 2 of reaction sequence 1.
11) cis-Aconitate <=> Citrate. Reaction R01325 (H1D33_26920), as in step 2 of reaction sequence 1.
12) Citrate <=> (3S)-Citryl-CoA. Reaction R01322. No gene is listed for this step.
13) (3S)-Citryl-CoA <=> Oxaloacetate + Acetyl-CoA. Reaction R00354. No gene is listed for this step.

Reaction sequence 47 (genes listed for only part of it)
1) 5-Phospho-alpha-D-ribose 1-diphosphate + L-Glutamine <=> 5-Phosphoribosylamine. 5-Phosphoribosylamine + Diphosphate + L-Glutamate <=> L-Glutamine + 5-Phospho-alpha-D-ribose 1-diphosphate + H2O (R01072, EC 2.4.2.14). Catalysed by amidophosphoribosyltransferase: purF (H1D33_07870).
2) 5-Phosphoribosylamine <=> 5'-Phosphoribosylglycinamide. ATP + 5-Phosphoribosylamine + Glycine <=> ADP + Orthophosphate + 5'-Phosphoribosylglycinamide (R04144, EC 6.3.4.13). Catalysed by phosphoribosylamine---glycine ligase: purD (H1D33_07730).
3) 5'-Phosphoribosylglycinamide <=> 5'-Phosphoribosyl-N-formylglycinamide. 10-Formyltetrahydrofolate + 5'-Phosphoribosylglycinamide <=> Tetrahydrofolate + 5'-Phosphoribosyl-N-formylglycinamide (R04325, EC 2.1.2.2). Catalysed by phosphoribosylglycinamide formyltransferase 1: purN (H1D33_02360).
4) 5'-Phosphoribosyl-N-formylglycinamide <=> 2-(Formamido)-N1-(5'-phosphoribosyl)acetamidine. ATP + 5'-Phosphoribosyl-N-formylglycinamide + L-Glutamine + H2O <=> ADP + Orthophosphate + 2-(Formamido)-N1-(5'-phosphoribosyl)acetamidine + L-Glutamate (R04463, EC 6.3.5.3). Catalysed by phosphoribosylformylglycinamidine synthase subunit PurS: purS (H1D33_07840); phosphoribosylformylglycinamidine synthase subunit PurQ / glutaminase: purQ (H1D33_07845).
5) 2-(Formamido)-N1-(5'-phosphoribosyl)acetamidine <=> Aminoimidazole ribotide. ATP + 2-(Formamido)-N1-(5'-phosphoribosyl)acetamidine <=> ADP + Orthophosphate + Aminoimidazole ribotide (R04208, EC 6.3.3.1). Catalysed by phosphoribosylformylglycinamidine cyclo-ligase: purM (H1D33_07875).
6) Aminoimidazole ribotide <=> 5-Carboxyamino-1-(5-phospho-D-ribosyl)imidazole. ATP + Aminoimidazole ribotide + HCO3- <=> ADP + Orthophosphate + 5-Carboxyamino-1-(5-phospho-D-ribosyl)imidazole (R07404, EC 6.3.4.18). Catalysed by 5-(carboxyamino)imidazole ribonucleotide synthase: H1D33_11305.
7) 5-Carboxyamino-1-(5-phospho-D-ribosyl)imidazole <=> 1-(5-Phospho-D-ribosyl)-5-amino-4-imidazolecarboxylate (R07405, EC 5.4.99.18). Catalysed by 5-(carboxyamino)imidazole ribonucleotide mutase: purE (H1D33_11310).
8) 1-(5-Phospho-D-ribosyl)-5-amino-4-imidazolecarboxylate <=> 1-(5'-Phosphoribosyl)-5-amino-4-(N-succinocarboxamide)-imidazole. ATP + 1-(5-Phospho-D-ribosyl)-5-amino-4-imidazolecarboxylate + L-Aspartate <=> ADP + Orthophosphate + 1-(5'-Phosphoribosyl)-5-amino-4-(N-succinocarboxamide)-imidazole (R04591, EC 6.3.2.6). Catalysed by phosphoribosylaminoimidazole-succinocarboxamide synthase: H1D33_01845.
9) 1-(5'-Phosphoribosyl)-5-amino-4-(N-succinocarboxamide)-imidazole <=> 1-(5'-Phosphoribosyl)-5-amino-4-imidazolecarboxamide. Reaction R04559. No gene is listed for this step.
10) 1-(5'-Phosphoribosyl)-5-amino-4-imidazolecarboxamide <=> 1-(5'-Phosphoribosyl)-5-formamido-4-imidazolecarboxamide. 10-Formyltetrahydrofolate + 1-(5'-Phosphoribosyl)-5-amino-4-imidazolecarboxamide <=> Tetrahydrofolate + 1-(5'-Phosphoribosyl)-5-formamido-4-imidazolecarboxamide (R04560, EC 2.1.2.3). Catalysed by phosphoribosylaminoimidazolecarboxamide formyltransferase / IMP cyclohydrolase: purH (H1D33_02355).
11) 1-(5'-Phosphoribosyl)-5-formamido-4-imidazolecarboxamide <=> IMP. IMP + H2O <=> 1-(5'-Phosphoribosyl)-5-formamido-4-imidazolecarboxamide (R01127, EC 3.5.4.10). Catalysed by phosphoribosylaminoimidazolecarboxamide formyltransferase / IMP cyclohydrolase: purH.

Reaction sequence 48 (genes listed for only part of it)
1) GTP <=> Formamidopyrimidine nucleoside triphosphate. GTP + H2O <=> Formamidopyrimidine nucleoside triphosphate (R00428, EC 3.5.4.16). Catalysed by GTP cyclohydrolase IA: folE (H1D33_05415), folE (H1D33_24965).
2) Formamidopyrimidine nucleoside triphosphate <=> 2,5-Diaminopyrimidine nucleoside triphosphate. Formamidopyrimidine nucleoside triphosphate + H2O <=> 2,5-Diaminopyrimidine nucleoside triphosphate + Formate (R05046, EC 3.5.4.16). Catalysed by GTP cyclohydrolase IA: folE.
3) 2,5-Diaminopyrimidine nucleoside triphosphate <=> 2,5-Diamino-6-(5'-triphosphoryl-3',4'-trihydroxy-2'-oxopentyl)-amino-4-oxopyrimidine (R05048, EC 3.5.4.16). Catalysed by GTP cyclohydrolase IA: folE.
4) 2,5-Diamino-6-(5'-triphosphoryl-3',4'-trihydroxy-2'-oxopentyl)-amino-4-oxopyrimidine <=> 7,8-Dihydroneopterin 3'-triphosphate. 7,8-Dihydroneopterin 3'-triphosphate + H2O <=> 2,5-Diamino-6-(5'-triphosphoryl-3',4'-trihydroxy-2'-oxopentyl)-amino-4-oxopyrimidine (R04639, EC 3.5.4.16). Catalysed by GTP cyclohydrolase IA: folE.
5) 7,8-Dihydroneopterin 3'-triphosphate <=> Dihydroneopterin phosphate. Reaction R04638. No gene is listed for this step.
6) Dihydroneopterin phosphate <=> 7,8-Dihydroneopterin. Reaction R04621. No gene is listed for this step.
7) 7,8-Dihydroneopterin <=> 6-(Hydroxymethyl)-7,8-dihydropterin. 7,8-Dihydroneopterin <=> Glycolaldehyde + 6-(Hydroxymethyl)-7,8-dihydropterin (R03504, EC 4.1.2.25). Catalysed by 7,8-dihydroneopterin aldolase/epimerase/oxygenase: folB (H1D33_05355).
8) 6-(Hydroxymethyl)-7,8-dihydropterin <=> 6-Hydroxymethyl-7,8-dihydropterin diphosphate. ATP + 6-(Hydroxymethyl)-7,8-dihydropterin <=> AMP + 6-Hydroxymethyl-7,8-dihydropterin diphosphate (R03503, EC 2.7.6.3). Catalysed by 2-amino-4-hydroxy-6-hydroxymethyldihydropteridine diphosphokinase: folK (H1D33_05350).
9) From the product of step 7: 6-(Hydroxymethyl)-7,8-dihydropterin <=> Dihydropteroate. 6-(Hydroxymethyl)-7,8-dihydropterin + 4-Aminobenzoate <=> Dihydropteroate + H2O (R03066, EC 2.5.1.15). Catalysed by dihydropteroate synthase: folP (H1D33_05360).
10) From the product of step 8: 6-Hydroxymethyl-7,8-dihydropterin diphosphate <=> Dihydropteroate. 6-Hydroxymethyl-7,8-dihydropterin diphosphate + 4-Aminobenzoate <=> Diphosphate + Dihydropteroate (R03067, EC 2.5.1.15). Catalysed by dihydropteroate synthase: folP.
11) Dihydropteroate <=> Dihydrofolate. ATP + Dihydropteroate + L-Glutamate <=> ADP + Orthophosphate + Dihydrofolate (R02237, EC 6.3.2.12, 6.3.2.17). Catalysed by dihydrofolate synthase / folylpolyglutamate synthase: H1D33_00195.
12) Dihydrofolate <=> Tetrahydrofolate. Reaction R00936 or R00939. No gene is listed for this step.

Reaction sequence 49 (genes listed for only part of it)
1) 5-Phospho-alpha-D-ribose 1-diphosphate <=> 1-(5-Phospho-D-ribosyl)-ATP. 1-(5-Phospho-D-ribosyl)-ATP + Diphosphate <=> ATP + 5-Phospho-alpha-D-ribose 1-diphosphate (R01071, EC 2.4.2.17). Catalysed by ATP phosphoribosyltransferase: hisG (H1D33_17845).
2) 1-(5-Phospho-D-ribosyl)-ATP <=> Phosphoribosyl-AMP. 1-(5-Phospho-D-ribosyl)-ATP + H2O <=> Phosphoribosyl-AMP + Diphosphate (R04035, EC 3.6.1.31). Catalysed by phosphoribosyl-ATP pyrophosphohydrolase: H1D33_17840.
3) Phosphoribosyl-AMP <=> 5-(5-Phospho-D-ribosylaminoformimino)-1-(5-phosphoribosyl)-imidazole-4-carboxamide. Reaction R04037. No gene is listed for this step.
4) 5-(5-Phospho-D-ribosylaminoformimino)-1-(5-phosphoribosyl)-imidazole-4-carboxamide <=> N-(5'-Phospho-D-1'-ribulosylformimino)-5-amino-1-(5''-phospho-D-ribosyl)-4-imidazolecarboxamide (R04640, EC 5.3.1.16). Catalysed by phosphoribosyl isomerase A: priA (H1D33_27845).
5) N-(5'-Phospho-D-1'-ribulosylformimino)-5-amino-1-(5''-phospho-D-ribosyl)-4-imidazolecarboxamide <=> D-erythro-1-(Imidazol-4-yl)glycerol 3-phosphate. N-(5'-Phospho-D-1'-ribulosylformimino)-5-amino-1-(5''-phospho-D-ribosyl)-4-imidazolecarboxamide + L-Glutamine <=> D-erythro-1-(Imidazol-4-yl)glycerol 3-phosphate + 1-(5'-Phosphoribosyl)-5-amino-4-imidazolecarboxamide + L-Glutamate (R04558, EC 4.3.2.10). Catalysed by imidazole glycerol-phosphate synthase subunit HisF: hisF (H1D33_27820); imidazole glycerol-phosphate synthase subunit HisH: hisH (H1D33_27855).
6) D-erythro-1-(Imidazol-4-yl)glycerol 3-phosphate <=> 3-(Imidazol-4-yl)-2-oxopropyl phosphate. D-erythro-1-(Imidazol-4-yl)glycerol 3-phosphate <=> 3-(Imidazol-4-yl)-2-oxopropyl phosphate + H2O (R03457, EC 4.2.1.19). Catalysed by imidazoleglycerol-phosphate dehydratase: hisB (H1D33_27865).
7) 3-(Imidazol-4-yl)-2-oxopropyl phosphate <=> L-Histidinol phosphate. L-Histidinol phosphate + 2-Oxoglutarate <=> 3-(Imidazol-4-yl)-2-oxopropyl phosphate + L-Glutamate (R03243, EC 2.6.1.9). Catalysed by histidinol-phosphate aminotransferase: cobC (H1D33_00495), hisC (H1D33_05105), H1D33_24615, H1D33_27870.
8) L-Histidinol phosphate <=> L-Histidinol. L-Histidinol phosphate + H2O <=> L-Histidinol + Orthophosphate (R03013, EC 3.1.3.15). Catalysed by histidinol-phosphatase: hisN (H1D33_01785).
9) L-Histidinol <=> L-Histidinal. L-Histidinol + NAD+ <=> L-Histidinal + NADH + H+ (R03012, EC 1.1.1.23). Catalysed by histidinol dehydrogenase: hisD (H1D33_27875).
10) L-Histidinal <=> L-Histidine. L-Histidinal + H2O + NAD+ <=> L-Histidine + NADH + H+ (R01163, EC 1.1.1.23). Catalysed by histidinol dehydrogenase: hisD.

Reaction sequence 50 (genes listed for only part of it)
1) L-Glutamate <=> L-Glutamyl-tRNA(Glu). tRNA(Glu) + L-Glutamate + ATP <=> L-Glutamyl-tRNA(Glu) + Diphosphate + AMP (R05578, EC 6.1.1.17). Catalysed by glutamyl-tRNA synthetase: gltX (H1D33_29120).
2) L-Glutamyl-tRNA(Glu) <=> (S)-4-Amino-5-oxopentanoate. Reaction R04109 (H1D33_04105), as in step 1 of reaction sequence 10.
3) (S)-4-Amino-5-oxopentanoate <=> 5-Aminolevulinate. Reaction R02272 (hemL), as in step 2 of reaction sequence 10.
4) 5-Aminolevulinate <=> Porphobilinogen. Reaction R00036 (hemB), as in step 3 of reaction sequence 10.
5) Porphobilinogen <=> Hydroxymethylbilane. Reaction R00084 (hemC), as in step 4 of reaction sequence 10.
6) Hydroxymethylbilane <=> Uroporphyrinogen III. Reaction R03165 (H1D33_02750, H1D33_04095), as in step 5 of reaction sequence 10.
7) Uroporphyrinogen III <=> Coproporphyrinogen III. Reaction R03197 (hemE), as in step 6 of reaction sequence 10.
8) Coproporphyrinogen III <=> Protoporphyrinogen IX. Reaction R03220 or R06895. No gene is listed for this step.
9) Protoporphyrinogen IX <=> Protoporphyrin. Protoporphyrinogen IX + 3 Oxygen <=> Protoporphyrin + 3 Hydrogen peroxide (R03222, EC 1.3.3.4). Catalysed by protoporphyrinogen/coproporphyrinogen III oxidase: hemG.
10) Protoporphyrin <=> Heme. Protoporphyrin + Fe2+ <=> Heme + 2 H+ (R00310, EC 4.98.1.1). Catalysed by protoporphyrin/coproporphyrin ferrochelatase: H1D33_26760.

Reaction sequence 51 (genes listed for only part of it)
1) L-Aspartate <=> 4-Phospho-L-aspartate. Reaction R00480 (H1D33_05725), as in step 1 of reaction sequence 6.
2) 4-Phospho-L-aspartate <=> L-Aspartate 4-semialdehyde. Reaction R02291 (H1D33_00675, H1D33_05720), as in step 2 of reaction sequence 6.
3) L-Aspartate 4-semialdehyde <=> L-Homoserine. Reaction R01773 (H1D33_01295), as in step 3 of reaction sequence 15. Alternatively: Reaction R01775 (H1D33_01295), as in step 3 of reaction sequence 15.
4) L-Homoserine <=> O-Succinyl-L-homoserine. Reaction R01777. No gene is listed for this step.
5) O-Succinyl-L-homoserine <=> L-Cystathionine. O-Succinyl-L-homoserine + L-Cysteine <=> L-Cystathionine + Succinate (R03260, EC 2.5.1.48). Catalysed by cystathionine gamma-synthase: H1D33_11235.
6) From the product of step 3: L-Homoserine <=> O-Phospho-L-homoserine. Reaction R01771 (thrB), as in step 4 of reaction sequence 15.
7) O-Phospho-L-homoserine <=> L-Cystathionine. Reaction R13363. No gene is listed for this step.
8) L-Cystathionine <=> L-Homocysteine. L-Cystathionine + H2O <=> L-Homocysteine + Ammonia + Pyruvate (R01286, EC 4.4.1.13). Catalysed by cysteine-S-conjugate beta-lyase: H1D33_20745.
9) L-Homocysteine <=> L-Methionine. 5-Methyltetrahydrofolate + L-Homocysteine <=> Tetrahydrofolate + L-Methionine (R00946, EC 2.1.1.13). Catalysed by 5-methyltetrahydrofolate--homocysteine methyltransferase: metH (H1D33_19670).

Reaction sequence 52 (genes listed for only part of it)
1) L-Leucine <=> 4-Methyl-2-oxopentanoate. L-Leucine + 2-Oxoglutarate <=> 4-Methyl-2-oxopentanoate + L-Glutamate (R01090, EC 2.6.1.42). Catalysed by branched-chain amino acid aminotransferase: H1D33_13320.
2) 4-Methyl-2-oxopentanoate + Enzyme N6-(lipoyl)lysine => [Dihydrolipoyllysine-residue (2-methylpropanoyl)transferase] S-(3-methylbutanoyl)dihydrolipoyllysine. 4-Methyl-2-oxopentanoate + Thiamin diphosphate <=> 3-Methyl-1-hydroxybutyl-ThPP + CO2 (R07601, EC 1.2.4.4). Catalysed by 2-oxoisovalerate dehydrogenase E1 component subunit alpha: pdhA (H1D33_07510), pdhA (H1D33_22865); 2-oxoisovalerate dehydrogenase E1 component subunit beta: H1D33_07505, H1D33_22860; 2-oxoisovalerate dehydrogenase E1 component: H1D33_29075. Then: 3-Methyl-1-hydroxybutyl-ThPP + Enzyme N6-(lipoyl)lysine <=> [Dihydrolipoyllysine-residue (2-methylpropanoyl)transferase] S-(3-methylbutanoyl)dihydrolipoyllysine + Thiamin diphosphate (R07602, EC 1.2.4.4). Catalysed by 2-oxoisovalerate dehydrogenase E1 component subunit alpha: pdhA; 2-oxoisovalerate dehydrogenase E1 component subunit beta: H1D33_07505, H1D33_22860; 2-oxoisovalerate dehydrogenase E1 component: H1D33_29075.
3) [Dihydrolipoyllysine-residue (2-methylpropanoyl)transferase] S-(3-methylbutanoyl)dihydrolipoyllysine <=> 3-Methylbutanoyl-CoA + Enzyme N6-(dihydrolipoyl)lysine. 3-Methylbutanoyl-CoA + Enzyme N6-(dihydrolipoyl)lysine <=> CoA + [Dihydrolipoyllysine-residue (2-methylpropanoyl)transferase] S-(3-methylbutanoyl)dihydrolipoyllysine (R04097, EC 2.3.1.168). Catalysed by 2-oxoisovalerate dehydrogenase E2 component (dihydrolipoyl transacylase): H1D33_07500, H1D33_22855.
4) Enzyme N6-(dihydrolipoyl)lysine <=> Enzyme N6-(lipoyl)lysine. Reaction R07618 (lpdA), as in step 6 of reaction sequence 1.
5) From the product of step 3: 3-Methylbutanoyl-CoA <=> 3-Methylcrotonyl-CoA. 3-Methylbutanoyl-CoA + FAD <=> 3-Methylcrotonyl-CoA + FADH2 (R04095, EC 1.3.8.7). Catalysed by acyl-CoA dehydrogenase: H1D33_05570, H1D33_15170, H1D33_17415, H1D33_23585, H1D33_23895, H1D33_23900, H1D33_25405.
6) 3-Methylcrotonyl-CoA <=> 3-Methylglutaconyl-CoA. Reaction R04138. No gene is listed for this step.
7) 3-Methylglutaconyl-CoA <=> (S)-3-Hydroxy-3-methylglutaryl-CoA. Reaction R02085. No gene is listed for this step.
8) (S)-3-Hydroxy-3-methylglutaryl-CoA <=> Acetoacetate. (S)-3-Hydroxy-3-methylglutaryl-CoA <=> Acetyl-CoA + Acetoacetate (R01360, EC 4.1.3.4). Catalysed by hydroxymethylglutaryl-CoA lyase: H1D33_07170, H1D33_25460.

Reaction sequence 53 (genes listed for only part of it)
1) Phenylacetic acid <=> Phenylacetyl-CoA. ATP + Phenylacetic acid + CoA <=> AMP + Diphosphate + Phenylacetyl-CoA (R02539, EC 6.2.1.30). Catalysed by phenylacetate-CoA ligase: paaK (H1D33_23125).
2) Phenylacetyl-CoA <=> 2-(1,2-Epoxy-1,2-dihydrophenyl)acetyl-CoA. Phenylacetyl-CoA + Oxygen + NADPH + H+ <=> 2-(1,2-Epoxy-1,2-dihydrophenyl)acetyl-CoA + H2O + NADP+ (R09838, EC 1.14.13.149). Catalysed by ring-1,2-phenylacetyl-CoA epoxidase subunit PaaA: paaA (H1D33_08685); ring-1,2-phenylacetyl-CoA epoxidase subunit PaaB: paaB (H1D33_08690); ring-1,2-phenylacetyl-CoA epoxidase subunit PaaC: paaC (H1D33_08695); ring-1,2-phenylacetyl-CoA epoxidase subunit PaaD: paaD (H1D33_08700); ring-1,2-phenylacetyl-CoA epoxidase subunit PaaE: paaE (H1D33_08705).
3) 2-(1,2-Epoxy-1,2-dihydrophenyl)acetyl-CoA <=> 2-Oxepin-2(3H)-ylideneacetyl-CoA (R09837, EC 5.3.3.18). Catalysed by 2-(1,2-epoxy-1,2-dihydrophenyl)acetyl-CoA isomerase: H1D33_09960.
4) 2-Oxepin-2(3H)-ylideneacetyl-CoA <=> 3-Oxo-5,6-dehydrosuberyl-CoA semialdehyde. Reaction R09836. No gene is listed for this step.
5) 3-Oxo-5,6-dehydrosuberyl-CoA semialdehyde <=> 3-Oxo-5,6-dehydrosuberyl-CoA. Reaction R09820. No gene is listed for this step.
6) 3-Oxo-5,6-dehydrosuberyl-CoA <=> 5-Carboxy-2-pentenoyl-CoA. 3-Oxo-5,6-dehydrosuberyl-CoA + CoA <=> 5-Carboxy-2-pentenoyl-CoA + Acetyl-CoA (R09839, EC 2.3.1.223). Catalysed by 2-(1,2-epoxy-1,2-dihydrophenyl)acetyl-CoA isomerase: H1D33_09960.
7) 5-Carboxy-2-pentenoyl-CoA <=> (3S)-3-Hydroxyadipyl-CoA. 5-Carboxy-2-pentenoyl-CoA + H2O <=> (3S)-3-Hydroxyadipyl-CoA (R06942, EC 4.2.1.17). Catalysed by enoyl-CoA hydratase: H1D33_13055, H1D33_25420.
8) (3S)-3-Hydroxyadipyl-CoA <=> 3-Oxoadipyl-CoA. (3S)-3-Hydroxyadipyl-CoA + NAD+ <=> 3-Oxoadipyl-CoA + NADH + H+ (R06941, EC 1.1.1.157). Catalysed by 3-hydroxybutyryl-CoA dehydrogenase: H1D33_01065, H1D33_01120, H1D33_07925.
9) 3-Oxoadipyl-CoA <=> Succinyl-CoA. Succinyl-CoA + Acetyl-CoA <=> CoA + 3-Oxoadipyl-CoA (R00829, EC 2.3.1.16). Catalysed by acetyl-CoA acyltransferase: H1D33_21345, H1D33_06210, H1D33_14920.

Reaction sequence 54 (genes listed for only part of it)
1) L-Tryptophan <=> L-Formylkynurenine. L-Tryptophan + Oxygen <=> L-Formylkynurenine (R00678, EC 1.13.11.11). Catalysed by tryptophan 2,3-dioxygenase: H1D33_00415.
2) L-Formylkynurenine <=> L-Kynurenine. Reaction R01959. No gene is listed for this step.
3) L-Kynurenine <=> 3-Hydroxy-L-kynurenine. L-Kynurenine + Oxygen + NADPH + H+ <=> 3-Hydroxy-L-kynurenine + NADP+ + H2O (R01960, EC 1.14.13.9). Catalysed by kynurenine 3-monooxygenase: H1D33_00405.
4) 3-Hydroxy-L-kynurenine <=> 3-Hydroxyanthranilate. 3-Hydroxy-L-kynurenine + H2O <=> 3-Hydroxyanthranilate + L-Alanine (R02668, EC 3.7.1.3). Catalysed by kynureninase: kynU (H1D33_00410).
5) 3-Hydroxyanthranilate <=> 2-Amino-3-carboxymuconate semialdehyde. 3-Hydroxyanthranilate + Oxygen <=> 2-Amino-3-carboxymuconate semialdehyde (R02665, EC 1.13.11.6). Catalysed by 3-hydroxyanthranilate 3,4-dioxygenase: H1D33_00370.
6) 2-Amino-3-carboxymuconate semialdehyde <=> Quinolinate. Quinolinate + H2O <=> 2-Amino-3-carboxymuconate semialdehyde (R04293). Non-enzymatic.
7) Quinolinate <=> Nicotinate D-ribonucleotide. Reaction R03348 (nadC), as in step 3 of reaction sequence 24.
8) Nicotinate D-ribonucleotide <=> Deamino-NAD+. Reaction R03005 (nadD, H1D33_27350), as in step 4 of reaction sequence 24.
9) Deamino-NAD+ <=> NAD+. Reaction R00257 (H1D33_28750), as in step 5 of reaction sequence 24.

Reaction sequence 55 (genes listed for only part of it)
1) Phosphoenolpyruvate + D-Erythrose 4-phosphate <=> 2-Dehydro-3-deoxy-D-arabino-heptonate 7-phosphate. Phosphoenolpyruvate + D-Erythrose 4-phosphate + H2O <=> 2-Dehydro-3-deoxy-D-arabino-heptonate 7-phosphate + Orthophosphate (R01826, EC 2.5.1.54). Catalysed by 3-deoxy-7-phosphoheptulonate synthase: H1D33_00700, H1D33_28205.
2) 2-Dehydro-3-deoxy-D-arabino-heptonate 7-phosphate <=> 3-Dehydroquinate. 2-Dehydro-3-deoxy-D-arabino-heptonate 7-phosphate <=> 3-Dehydroquinate + Orthophosphate (R03083, EC 4.2.3.4). Catalysed by 3-dehydroquinate synthase: aroB (H1D33_17670).
3) 3-Dehydroquinate <=> 3-Dehydroshikimate. 3-Dehydroquinate <=> 3-Dehydroshikimate + H2O (R03084, EC 4.2.1.10). Catalysed by 3-dehydroquinate dehydratase II: aroQ (H1D33_17675).
4) 3-Dehydroshikimate <=> Shikimate. Reaction R02413. No gene is listed for this step.
5) Shikimate <=> Shikimate 3-phosphate. ATP + Shikimate <=> ADP + Shikimate 3-phosphate (R02412, EC 2.7.1.71). Catalysed by shikimate kinase: H1D33_17665.
6) Shikimate 3-phosphate <=> 5-O-(1-Carboxyvinyl)-3-phosphoshikimate. Phosphoenolpyruvate + Shikimate 3-phosphate <=> Orthophosphate + 5-O-(1-Carboxyvinyl)-3-phosphoshikimate (R03460, EC 2.5.1.19). Catalysed by 3-phosphoshikimate 1-carboxyvinyltransferase: aroA (H1D33_01775).
7) 5-O-(1-Carboxyvinyl)-3-phosphoshikimate <=> Chorismate. 5-O-(1-Carboxyvinyl)-3-phosphoshikimate <=> Chorismate + Orthophosphate (R01714, EC 4.2.3.5). Catalysed by chorismate synthase: aroC (H1D33_17660).

Reaction sequence 56
1) Chorismate <=> Anthranilate. Chorismate + Ammonia <=> Anthranilate + Pyruvate + H2O (R00985, EC 4.1.3.27). Catalysed by anthranilate synthase component I: H1D33_27740. Alternatively: Chorismate + L-Glutamine <=> Anthranilate + Pyruvate + L-Glutamate (R00986, EC 4.1.3.27). Catalysed by anthranilate synthase component I: H1D33_27740.
2) Anthranilate <=> N-(5-Phospho-D-ribosyl)anthranilate. N-(5-Phospho-D-ribosyl)anthranilate + Diphosphate <=> Anthranilate + 5-Phospho-alpha-D-ribose 1-diphosphate (R01073, EC 2.4.2.18). Catalysed by anthranilate phosphoribosyltransferase: H1D33_25765, trpD (H1D33_28440).
3) N-(5-Phospho-D-ribosyl)anthranilate <=> 1-(2-Carboxyphenylamino)-1-deoxy-D-ribulose 5-phosphate (R03509, EC 5.3.1.24). Catalysed by phosphoribosylanthranilate isomerase: H1D33_25745; phosphoribosyl isomerase A: priA.
4) 1-(2-Carboxyphenylamino)-1-deoxy-D-ribulose 5-phosphate <=> Indoleglycerol phosphate. 1-(2-Carboxyphenylamino)-1-deoxy-D-ribulose 5-phosphate <=> Indoleglycerol phosphate + CO2 + H2O (R03508, EC 4.1.1.48). Catalysed by indole-3-glycerol phosphate synthase: H1D33_25740, trpC (H1D33_27725).
5) Indoleglycerol phosphate <=> L-Tryptophan. L-Serine + Indoleglycerol phosphate <=> L-Tryptophan + D-Glyceraldehyde 3-phosphate + H2O (R02722, EC 4.2.1.20). Catalysed by tryptophan synthase alpha chain: trpA (H1D33_25760), trpA (H1D33_27715); tryptophan synthase beta chain: trpB (H1D33_27720).

Reaction sequence 57 (genes listed for only part of it)
1) L-Tryptophan <=> L-Formylkynurenine. Reaction R00678 (H1D33_00415), as in step 1 of reaction sequence 54.
2) L-Formylkynurenine <=> L-Kynurenine. Reaction R01959. No gene is listed for this step.
3) L-Kynurenine <=> 3-Hydroxy-L-kynurenine. Reaction R01960 (H1D33_00405), as in step 3 of reaction sequence 54.
4) 3-Hydroxy-L-kynurenine <=> 3-Hydroxyanthranilate. Reaction R02668 (kynU), as in step 4 of reaction sequence 54.
5) 3-Hydroxyanthranilate <=> 2-Amino-3-carboxymuconate semialdehyde. Reaction R02665 (H1D33_00370), as in step 5 of reaction sequence 54.
6) 2-Amino-3-carboxymuconate semialdehyde <=> 2-Aminomuconate semialdehyde. 2-Amino-3-carboxymuconate semialdehyde <=> 2-Aminomuconate semialdehyde + CO2 (R04323, EC 4.1.1.45). Catalysed by aminocarboxymuconate-semialdehyde decarboxylase: H1D33_00365.

The pathway described above: Metabolic pathways - Micromonospora robiginosa
KEGG pathway mfeu01100
